One subsystem of SRR9206489.asm1 (Gibbons-Lab/2021_microbiome_course_data), a genome-scale metabolic model of an organism or community that the file does not name: 9 reactions and 8 genes.
The model file names no subsystems; reactions are grouped by the subsystem or pathway that their identifiers have in BiGG, VMH, KEGG or MetaCyc, so a group may be only a fragment of its pathway.

1. Methylcrotonoyl-CoA carboxylase, EC 6.4.1.4
   3-Methylbut-2-enoyl-CoA + ATP + Bicarbonate → 3-Methylglutaconyl-CoA + ADP + H+ + Phosphate  (cytosol)
   Genes: k141_63_25 or (k141_63_23 and k141_63_25)

2. Methylglutaconyl-CoA hydratase, EC 4.2.1.18
   3-Methylglutaconyl-CoA + H2O ⇌ Hydroxymethylglutaryl CoA  (cytosol)

3. 2-oxoisovalerate dehydrogenase (acylating; 4-methyl-2-oxopentaoate), EC 1.2.1.25
   4-Methyl-2-oxopentanoate + CoA + NAD+ ⇌ CO2 + Isovaleryl-CoA + NADH  (cytosol)
   Genes: (k141_100_31 and k141_22_29) or (k141_22_29 and k141_22_30) or (k141_22_29 and k141_93_72) or (k141_100_31 and k141_22_29 and k141_22_30) or (k141_22_29 and k141_22_30 and k141_93_72)

4. 2-oxoisovalerate dehydrogenase (acylating; 3-methyl-2-oxobutanoate), EC 1.2.1.25
   3-Methyl-2-oxobutanoate + CoA + NAD+ → CO2 + Isobutyryl-CoA + NADH  (cytosol)
   Genes: (k141_100_31 and k141_22_29) or (k141_22_29 and k141_22_30) or (k141_22_29 and k141_93_72) or (k141_100_31 and k141_22_29 and k141_22_30) or (k141_22_29 and k141_22_30 and k141_93_72)

5. 2-oxoisovalerate dehydrogenase (acylating; 3-methyl-2-oxopentanoate), EC 1.2.1.25
   (S)-3-Methyl-2-oxopentanoate + CoA + NAD+ → 2-Methylbutanoyl-CoA + CO2 + NADH  (cytosol)
   Genes: (k141_100_31 and k141_22_29) or (k141_22_29 and k141_22_30) or (k141_22_29 and k141_93_72) or (k141_100_31 and k141_22_29 and k141_22_30) or (k141_22_29 and k141_22_30 and k141_93_72)

6. 2-oxoisovalerate dehydrogenase (acylating; 3-methyl-2-oxopentanoate), EC 1.3.99.3
   2-Methylbutanoyl-CoA + FAD → Trans-2-Methylbut-2-enoyl-CoA + FADH2  (cytosol)

7. 2 Methylprop 2 enoyl CoA  2 Methylbut 2 enoyl CoA, EC 4.2.1.17
   Trans-2-Methylbut-2-enoyl-CoA + H2O → (S)-3-Hydroxy-2-methylbutyryl-CoA  (cytosol)
   Genes: k141_118_22

8. 3 hydroxyacyl CoA dehydrogenase  2 Methylacetoacetyl CoA, EC 1.1.1.178, 1.1.1.35
   (S)-3-Hydroxy-2-methylbutyryl-CoA + NAD+ ⇌ 2-Methyl-3-acetoacetyl-CoA + H+ + NADH  (cytosol)
   Genes: k141_7_93

9. 2-Methylacetyl-CoA thiolase, EC 2.3.1.16, 2.3.1.9
   2-Methyl-3-acetoacetyl-CoA + CoA → Acetyl-CoA + Propanoyl-CoA  (cytosol)

Subsystem: Valine, leucine and isoleucine degradation